reduced_model_ZeLa_P2_Bio145 (LewisLabUCSD/iCHO3K): HYALURONAN METABOLISM
Organism: an organism or community that the file does not name
5 reactions and 9 genes.

1. beta-glucuronidase, lysosomal
   h2o + hyaluronan => d-glucuronate + hyaluronan degradation product 1  (lysosome)
   Genes: Gusb or Hyal3

2. beta-N-acetylhexosaminidase, lysosomal
   h2o + hyaluronan degradation product 1 => n-acetyl-d-glucosamine + hyaluronan biosynthesis, precursor 1  (lysosome)
   Genes: Hexa or (Hexa and LOC100756663 and LOC100756951 and LOC100766960)

3. beta-glucuronidase, lysosomal
   2 h2o + hyaluronan biosynthesis, precursor 1 => n-acetyl-d-glucosamine + d-glucuronate  (lysosome)
   Genes: Gusb

4. hyaluronan synthase
   udp-d-glucuronate [cytosol] + udp-n-acetyl-d-glucosamine [cytosol] => 2 proton [cytosol] + 2 udp c9h11n2o12p2 [cytosol] + hyaluronan biosynthesis, precursor 1 [extracellular space]
   Genes: Has2 or Has3 or LOC113833756

5. hyaluronan synthase
   udp-d-glucuronate [cytosol] + udp-n-acetyl-d-glucosamine [cytosol] + hyaluronan biosynthesis, precursor 1 [extracellular space] => 2 proton [cytosol] + 2 udp c9h11n2o12p2 [cytosol] + hyaluronan [extracellular space]
   Genes: Has2 or Has3 or LOC113833756

Genes: Gusb, Hyal3, Has2, Has3, LOC113833756, Hexa, LOC100756663, LOC100756951, LOC100766960